De Novo Triacylglycerol Biosynthesis TG(i-24:0/i-20:0/a-25:0) (SMP0043222, PW044126)

Organism: Homo sapiens
Category: Metabolic

Summary
A triglyceride (TG, triacylglycerol, TAG, or triacylglyceride) is an ester derived from glycerol and three fatty acids. Triglycerides are the main constituents of body fat in humans and other animals, as well as vegetable fat. They are also present in the blood to enable the bidirectional transference of adipose fat and blood glucose from the liver, and are a major component of human skin oils. (Wikipedia) De novo biosynthesis of triglycerides is also known as the phosphatidic acid pathway, and it is mainly associated with the liver and adipose tissue. All membrane-localized enzymes are coloured dark green in the image. First, dihydroxyacetone phosphate (or glycerone phosphate) from glycolysis is used by the cytosolic enzyme glycerol-3-phosphate dehydrogenase [NAD(+)] to synthesize sn-glycerol 3-phosphate. Second, the mitochondrial outer membrane enzyme glycerol-3-phosphate acyltransferase esterifies an acyl-group to the sn-1 position of sn-glycerol 3-phosphate to form 1-acyl-sn-glycerol 3-phosphate (lysophosphatidic acid or LPA). The next three steps are localized to the endoplasmic reticulum membrane. The enzyme 1-acyl-sn-glycerol-3-phosphate acyltransferase converts LPA into phosphatidic acid (1,2-diacyl-sn-glycerol 3-phosphate) by esterifying an acyl-group to the sn-2 position of the glycerol backbone. Next, magnesium-dependent phosphatidate phosphatase catalyzes the conversion of phosphatidic acid into diacylglycerol. Last, the enzyme diacylglycerol O-acyltransferase synthesizes triacylglycerol from diacylglycerol and a fatty acyl-CoA.

Steps
1. NADH + Dihydroxyacetone phosphate + Hydrogen Ion => NAD + Glycerol 3-phosphate; enzyme: Glycerol-3-phosphate dehydrogenase [NAD(+)], cytoplasmic (GPD1)
2. Isotetracosanoyl-CoA + Glycerol 3-phosphate => Coenzyme A + LPA(i-24:0/0:0); enzyme: Glycerol-3-phosphate acyltransferase 1, mitochondrial (GPAM)
3. LPA(i-24:0/0:0) + Isoeicosanoyl-CoA => Coenzyme A + PA(i-24:0/i-20:0); enzyme: 1-acyl-sn-glycerol-3-phosphate acyltransferase alpha (AGPAT1)
4. Water + PA(i-24:0/i-20:0) => DG(i-24:0/i-20:0/0:0) + Phosphate; enzyme: Phosphatidate phosphatase LPIN1 (LPIN1)
5. Anteisopentacosanoyl-CoA + DG(i-24:0/i-20:0/0:0) => Coenzyme A + TG(i-24:0/i-20:0/a-25:0); enzyme: Diacylglycerol O-acyltransferase 1 (DGAT1)

Linked pathways
Glycolysis via Dihydroxyacetone phosphate

Proteins
Glycerol-3-phosphate acyltransferase 1, mitochondrial (GPAM, Q9HCL2); Glycerol-3-phosphate dehydrogenase [NAD(+)], cytoplasmic (GPD1, P21695); 1-acyl-sn-glycerol-3-phosphate acyltransferase alpha (AGPAT1, Q99943); Diacylglycerol O-acyltransferase 1 (DGAT1, O75907); Phosphatidate phosphatase LPIN1 (LPIN1, Q14693)

Metabolites
Anteisopentacosanoyl-CoA; Coenzyme A; DG(i-24:0/i-20:0/0:0); Dihydroxyacetone phosphate; Glycerol 3-phosphate; Hydrogen Ion; Isoeicosanoyl-CoA; Isotetracosanoyl-CoA; LPA(i-24:0/0:0); NAD; NADH; PA(i-24:0/i-20:0); Phosphate; TG(i-24:0/i-20:0/a-25:0); Water

References
PMID 18238778, PMID 21873652, PMID 16214399, PMID 8944226, PMID 24549054, PMID 7772607, PMID 14702039, PMID 17974005